One subsystem of Generated from BioCyc Pathway/Genome Database (AgileBioFoundry/synelcyc), a genome-scale metabolic model of an organism or community that the file does not name: 3 reactions and 2 genes.

1. L-arogenate:NAD+ oxidoreductase, EC 1.3.1.78
   L-arogenate + NADP+ → L-tyrosine + NADPH + CO2  (CCO-CYTOSOL)
   Genes: SYNPCC7942_0660

2. L-arogenate:2-oxoglutarate aminotransferase, EC 2.6.1.79
   L-arogenate + 2-oxoglutarate ⇌ prephenate + L-glutamate  (CCO-CYTOSOL)

3. Chorismate pyruvatemutase, EC 5.4.99.5
   chorismate → prephenate  (CCO-CYTOSOL)
   Genes: SYNPCC7942_1915

Subsystem: L-tyrosine biosynthesis II